1236608.7 (emmamglass/Bacterial_Pathogens_GENRE_Database): Lysine biosynthesis
Organism: Moraxella catarrhalis BBH18
9 reactions and 10 genes.
The model file names no subsystems; reactions are grouped by the subsystem or pathway that their identifiers have in BiGG, VMH, KEGG or MetaCyc, so a group may be only a fragment of its pathway.
Gene identifiers with a prefix, such as mct:MCR_0296, appear to be sequence matches in KEGG and can belong to other species.

1. N-Succinyl-LL-2,6-diaminoheptanedioate amidohydrolase (rxn01973_c), EC 3.5.1.18
   N-Succinyl-L-2,6-diaminopimelate + H2O ⇌ Succinate + LL-2,6-Diaminopimelate  (cytosol)
   Genes: mct:MCR_0296

2. DAPE (rxn27789_c), EC 5.1.1.7
   LL-2,6-Diaminopimelate ⇌ meso-2,6-Diaminopimelate  (cytosol)
   Genes: mct:MCR_1485

3. Udp-N-Acetylmuramoyl-L-Alanyl-D-Glutamate:(L)-Meso-2,6-Diaminoheptanedioate Gamma-Ligase (Adp-Forming) (rxn02011_c), EC 6.3.2.13
   meso-2,6-Diaminopimelate + UDP-N-acetylmuramoyl-L-alanyl-D-glutamate + ATP → UDP-N-acetylmuramoyl-L-alanyl-D-gamma-glutamyl-meso-2-6-diaminopimelate + ADP + Phosphate + H+  (cytosol)
   Genes: mct:MCR_1775

4. UDP-N-acetylmuramoyl-L-alanyl-D-glutamyl-meso-2,6-diaminopimeloyl-D-alanyl-D-alanine synthetase (rxn13914_c), EC 6.3.2.10, 6.3.2.15
   Ala-Ala + UDP-N-acetylmuramoyl-L-alanyl-D-gamma-glutamyl-meso-2-6-diaminopimelate + ATP ⇌ UDP-N-acetylmuramoyl-L-alanyl-D-glutamyl-6-carboxy-L-lysyl-D-alanyl- D-alanine + ADP + Phosphate + H+  (cytosol)
   Genes: net:Neut_0908 or mct:MCR_1774

5. DAP-decarboxylase (rxn27788_c), EC 4.1.1.20
   H+ + meso-2,6-Diaminopimelate → CO2 + L-Lysine  (cytosol)
   Genes: mct:MCR_1484 or barn:D1092_01045

6. N-Succinyl-L-2,6-Diaminoheptanedioate:2-Oxoglutarate Amino-Transferase (rxn03087_c), EC 2.6.1.17
   2-Oxoglutarate + N-Succinyl-L-2,6-diaminopimelate ⇌ N-Succinyl-L-2-amino-6-oxopimelate + L-Glutamate  (cytosol)
   Genes: mboi:DQF64_06755

7. Succinyl-Coa:2,3,4,5-Tetrahydropyridine-2,6-Dicarboxylate N-Succinyltransferase (rxn03031_c), EC 2.3.1.117
   H2O + Succinyl-CoA + tetrahydrodipicolinate ⇌ N-Succinyl-L-2-amino-6-oxopimelate + CoA  (cytosol)
   Genes: mct:MCR_0320

8. (S)-2,3,4,5-tetrahydropyridine-2,6-dicarboxylate:NAD(P)+ oxidoreductase (rxn27816_c), EC 1.3.1.26
   tetrahydrodipicolinate + NAD ⇌ Dihydrodipicolinate + NADH + H+  (cytosol)
   Genes: mct:MCR_0047

9. (S)-2,3,4,5-tetrahydropyridine-2,6-dicarboxylate:NAD(P)+ oxidoreductase (rxn27815_c), EC 1.3.1.26
   NADP + tetrahydrodipicolinate ⇌ NADPH + H+ + Dihydrodipicolinate  (cytosol)
   Genes: mct:MCR_0047